MetaCyc:nitrogen remobilization from senescing leaves in an organism or community that the file does not name
Subsystem of Model Exported from COBRA Toolbox (emilpaulitz/PCM), a genome-scale metabolic model of an organism or community that the file does not name. It holds 6 reactions and 4 genes.

1. L-glutamate:ferredoxin oxidoreductase (transaminating), EC 1.4.7.1
   alpha-Ketoglutarate, 2-Oxoglutarate + Glutamine + 2 H+, proton + 2 Reduced ferredoxin → 2 Glutamate + 2 Oxidized ferredoxin  (chloroplast)
   Genes: ATAre_2_2G40050

2. L-glutamate:ferredoxin oxidoreductase (transaminating), EC 1.4.7.1
   alpha-Ketoglutarate, 2-Oxoglutarate + Glutamine + 2 H+, proton + 2 Reduced ferredoxin → 2 Glutamate + 2 Oxidized ferredoxin  (chloroplast)
   Genes: ATAre_2_5G13040

3. L-glutamate:ferredoxin oxidoreductase (transaminating), EC 1.4.7.1
   alpha-Ketoglutarate, 2-Oxoglutarate + Glutamine + 2 H+, proton + 2 Reduced ferredoxin → 2 Glutamate + 2 Oxidized ferredoxin  (chloroplast)
   Genes: ATAre_2_5G51770

4. acetyl-CoA:oxaloacetate C-acetyltransferase (thioester-hydrolysing), EC 2.3.3.1, 2.3.3.3, 2.3.3.5, 2.3.3.16
   H2O, water + [FA0705] CoA 2:0 [Acetyl coenzyme A] + Oxaloacetate → H+, proton + Citrate + CoA  (chloroplast)

5. citrate hydro-lyase (cis-aconitate-forming), EC 4.2.1.3
   Citrate → H2O, water + cis-Aconitate  (chloroplast)
   Genes: ATAre_2_2G13680

6. citrate hydro-lyase (cis-aconitate-forming) (reversible), EC 4.2.1.3
   H2O, water + cis-Aconitate → Citrate  (chloroplast)
   Genes: ATAre_2_2G13680